YL58 (AGStecher/OMM12-Resource): L-phenylalanine degradation VI (Stickland reaction)
Organism: Blautia producta
13 reactions and 2 genes.

- 2-Oxoglutarate + L-Tryptophan <-> L-Glutamate + Indolepyruvate in the cytosol. L-Tryptophan:2-oxoglutarate aminotransferase (EC 2.6.1.1, 2.6.1.57, 2.6.1.27), encoded by QQQ92726_1.
- 2-Oxoglutarate + L-Phenylalanine <-> L-Glutamate + Phenylpyruvate in the cytosol. L-Phenylalanine:2-oxoglutarate aminotransferase (EC 2.6.1.1, 2.6.1.57, 2.6.1.27), encoded by QQQ92726_1.
- 2-Oxoglutarate + 5-Hydroxy-L-tryptophan <-> L-Glutamate + 5-Hydroxyindolepyruvate in the cytosol. 5-Hydroxy-L-tryptophan:2-oxoglutarate aminotransferase (EC 2.6.1.1, 2.6.1.57, 2.6.1.27), encoded by QQQ92726_1.
- NAD + PLCT <-> H+ + NADH + Phenylpyruvate in the cytosol. Phenyllactate:NAD+ oxidoreductase (EC 1.1.1.110, 1.1.1.222), encoded by QQQ92625_1.
- NADP + PLCT <-> H+ + NADPH + Phenylpyruvate in the cytosol. Phenyllactate:NADP+ oxidoreductase (EC 1.1.1.110, 1.1.1.222), encoded by QQQ92625_1.
- NAD + Indolelactate <-> H+ + NADH + Indolepyruvate in the cytosol. Indolelactate:NAD+ oxidoreductase (EC 1.1.1.110, 1.1.1.222), encoded by QQQ92625_1.
- NAD + HPL <-> H+ + NADH + p-hydroxyphenylpyruvate in the cytosol. 4-hydroxyphenyllactate:NAD+ oxidoreductase (EC 1.1.1.110, 1.1.1.222), encoded by QQQ92625_1.
- NAD + (R)-3-(4-Hydroxyphenyl)lactate <-> H+ + NADH + p-hydroxyphenylpyruvate in the cytosol. (R)-3-(4-hydroxyphenyl)lactate:NAD+ 2-oxidoreductase (EC 1.1.1.110, 1.1.1.222), encoded by QQQ92625_1.
- NADP + HPL <-> H+ + NADPH + p-hydroxyphenylpyruvate in the cytosol. 4-Hydroxyphenyllactate:NADP+ oxidoreductase (EC 1.1.1.110, 1.1.1.222), encoded by QQQ92625_1.
- NADP + (R)-3-(4-Hydroxyphenyl)lactate <-> H+ + NADPH + p-hydroxyphenylpyruvate in the cytosol. (R)-3-(4-hydroxyphenyl)lactate:NADP+ 2-oxidoreductase (EC 1.1.1.110, 1.1.1.222), encoded by QQQ92625_1.
- H+ + PLCT + Cinnamoyl-CoA -> (E)-Cinnamate + (R)-Phenyllactyl-CoA in the cytosol. (E)-cinnamoyl-CoA:(R)-phenyllactate CoA-transferase (EC 2.8.3.17), no gene assigned.
- Indolelactate + (E)-3-(indol-3-yl)acryloyl-CoA <-> (R)-3-(indol-3-yl)lactoyl-CoA + (2E)-3-(1H-indol-3-yl)prop-2-enoate in the cytosol. 3-(aryl)acryloyl-CoA:(R)-3-(aryl)lactate CoA-transferase (EC 2.8.3.17), no gene assigned.
- 4-Coumaroyl-CoA + (R)-3-(4-Hydroxyphenyl)lactate <-> 4-Coumarate + (2R)-2-hydroxy-3-(4-hydroxyphenyl)propanoyl-CoA in the cytosol. 3-(aryl)acryloyl-CoA:(R)-3-(aryl)lactate CoA-transferase (EC 2.8.3.17), no gene assigned.

Genes: QQQ92726_1, QQQ92625_1